# Cardiolipin Biosynthesis CL(a-13:0/18:2(9Z,11Z)/i-20:0/i-24:0)[rac] (SMP0537970)

Organism: Bos taurus
Category: Metabolite Pathway / Metabolic
Propagated by homology from SMP0353121

## Summary
Cardiolipin (CL) is an important component of the inner mitochondrial membrane where it constitutes about 20% of the total lipid composition. It is essential for the optimal function of numerous enzymes that are involved in mitochondrial energy metabolism (Wikipedia). Cardiolipin biosynthesis occurs mainly in the mitochondria, but there also exists an alternative synthesis route for CDP-diacylglycerol that takes place in the endoplasmic reticulum. This second route may supplement this pathway. All membrane-localized enzymes are coloured dark green in the image. First, dihydroxyacetone phosphate (or glycerone phosphate) from glycolysis is used by the cytosolic enzyme glycerol-3-phosphate dehydrogenase [NAD(+)] to synthesize sn-glycerol 3-phosphate. Second, the mitochondrial outer membrane enzyme glycerol-3-phosphate acyltransferase esterifies an acyl-group to the sn-1 position of sn-glycerol 3-phosphate to form 1-acyl-sn-glycerol 3-phosphate (lysophosphatidic acid or LPA). Third, the enzyme 1-acyl-sn-glycerol-3-phosphate acyltransferase converts LPA into phosphatidic acid (PA or 1,2-diacyl-sn-glycerol 3-phosphate) by esterifying an acyl-group to the sn-2 position of the glycerol backbone. PA is then transferred to the inner mitochondrial membrane to continue cardiolipin synthesis. Fourth, magnesium-dependent phosphatidate cytidylyltransferase catalyzes the conversion of PA into CDP-diacylglycerol. Fifth, CDP-diacylglycerol--glycerol-3-phosphate 3-phosphatidyltransferase synthesizes phosphatidylglycerophosphate (PGP). Sixth, phosphatidylglycerophosphatase and protein-tyrosine phosphatase dephosphorylates PGP to form phosphatidylglycerol (PG). Last, cardiolipin synthase catalyzes the synthesis of cardiolipin by transferring a phosphatidyl group from a second CDP-diacylglycerol to PG. It requires a divalent metal cation cofactor.

## Reactions among these elements
1. Dihydroxyacetone phosphate + NADH => Glycerol 3-phosphate + NAD; enzyme: Glycerol-3-phosphate dehydrogenase [NAD(+)], cytoplasmic (GPD1)
2. Anteisotridecanoyl-CoA + Glycerol 3-phosphate => Coenzyme A + LysoPA(a-13:0/0:0); enzyme: Glycerol-3-phosphate acyltransferase
3. LysoPA(a-13:0/0:0) + (9Z,11Z)-Octadecadienoyl-CoA => PA(a-13:0/18:2(9Z,11Z)) + Coenzyme A; enzyme: 1-Acyl-sn-glycerol-3-phosphate acyltransferase epsilon
4. Cytidine triphosphate + PA(a-13:0/18:2(9Z,11Z)) => Pyrophosphate + CDP-DG(a-13:0/18:2(9Z,11Z)); enzyme: Phosphatidate cytidylyltransferase 2
5. CDP-DG(a-13:0/18:2(9Z,11Z)) + Glycerol 3-phosphate => PGP(a-13:0/18:2(9Z,11Z)) + Cytidine monophosphate; enzyme: CDP-diacylglycerol--glycerol-3-phosphate 3-phosphatidyltransferase, mitochondrial

## Proteins
Glycerol-3-phosphate dehydrogenase [NAD(+)], cytoplasmic (GPD1, Q5EA88); Glycerol-3-phosphate dehydrogenase [NAD(+)], cytoplasmic (GPD1, Q2HJE6); Phosphatidate cytidylyltransferase 2 (CDS2, A0JNC1); CDP-diacylglycerol--glycerol-3-phosphate 3-phosphatidyltransferase, mitochondrial (PGS1, Q2KJ28); Glycerol-3-phosphate acyltransferase; 1-Acyl-sn-glycerol-3-phosphate acyltransferase epsilon; Phosphatidylglycerophosphatase and protein-tyrosine phosphatase 1; Cardiolipin synthase

## Genes in the diagram
GPAM, AGPAT4, PTPMT1, CRLS1

## Metabolites
(9Z,11Z)-Octadecadienoyl-CoA; Anteisotridecanoyl-CoA; CDP-DG(a-13:0/18:2(9Z,11Z)); CDP-DG(i-20:0/i-24:0); Coenzyme A; Cytidine monophosphate; Cytidine triphosphate; Dihydroxyacetone phosphate; Glycerol 3-phosphate; Hydrogen Ion; LysoPA(a-13:0/0:0); NAD; NADH; PA(a-13:0/18:2(9Z,11Z)); PG(16:0/16:0); PGP(a-13:0/18:2(9Z,11Z)); Phosphate; Pyrophosphate; Water

## References
PMID 16305752, PMID 16276094, PMID 19393038